Lactobacillus salivarius strain 609_LSAL (Tjmoutinho/Lactobacillus): Phenylalanine metabolism
Organism: Ligilactobacillus salivarius
4 reactions and 4 genes.
The model file names no subsystems; reactions are grouped by the subsystem or pathway that their identifiers have in BiGG, VMH, KEGG or MetaCyc, so a group may be only a fragment of its pathway.

reaction | equation | compartment | EC | gene rule | PMID
2-phenylacetamide amidohydrolase | H2O + H+ + 2-Phenylacetamide <=> NH3 + PACT | cytosol | 3.5.1.4 | 1624_._26_._peg_._1745 | -
acetaldehyde:NAD+ oxidoreductase (CoA-acetylating) | NAD + CoA + Acetaldehyde <=> NADH + Acetyl-CoA + H+ | cytosol | 1.2.1.10 | 1624_._26_._peg_._940 | -
(S)-3-hydroxyacyl-CoA:NAD+ oxidoreductase | NAD + 4 H+ + (3S)-3-Hydroxyadipyl-CoA <=> NADH + 3-Oxoadipyl-CoA | cytosol | 1.1.1.157, 1.1.1.35 | 1624_._26_._peg_._1122 or 1624_._26_._peg_._1122 | -
L-Phenylalanine:2-oxoglutarate aminotransferase | 2-Oxoglutarate + L-Phenylalanine <=> L-Glutamate + Phenylpyruvate | cytosol | 2.6.1.1, 2.6.1.5, 2.6.1.57 | 1624_._26_._peg_._360 | -